Atrazine degradation in Ligilactobacillus salivarius
Subsystem of Lactobacillus salivarius strain DSM 20554 (Tjmoutinho/Lactobacillus), a genome-scale metabolic model of Ligilactobacillus salivarius. It holds 4 reactions and 3 genes.
The model file names no subsystems; reactions are grouped by the subsystem or pathway that their identifiers have in BiGG, VMH, KEGG or MetaCyc, so a group may be only a fragment of its pathway.

reaction | equation | compartment | EC | gene rule | PMID
rxn04779 | H2O + H+ + Cyromazine <-> NH3 + N-Cyclopropylammeline | cytosol | 3.5.4.- | 1624__SBML_DOT:SBML_DOT__peg_._1747 | -
rxn04780 | H2O + H+ + N-Cyclopropylammeline <-> NH3 + N-Cyclopropylammelide | cytosol | 3.5.4.- | 1624__SBML_DOT:SBML_DOT__peg_._1747 | -
rxn04781 | H2O + H+ + N-Cyclopropylammelide <-> Cyanuric acid + Cyclopropylamine | cytosol | 3.5.4.- | 1624__SBML_DOT:SBML_DOT__peg_._1747 | -
biuret amidohydrolase | H2O + Biuret <-> NH3 + Allophanate | cytosol | 3.5.1.84 | 1624__SBML_DOT:SBML_DOT__peg_._1295 or 1624__SBML_DOT:SBML_DOT__peg_._1715 | -